Metabolic pathways - Veillonella parvula (part 3 of 5)
KEGG pathway vpr01100
Organism: Veillonella parvula (Prokaryotes > Bacteria > other Bacillota > Veillonella)
Genes are placed on KEGG's reference pathway by orthology. The organism may not use every step.

Riboflavin biosynthesis, plants and bacteria, GTP => riboflavin/FMN/FAD (module M00125, partly present)
5. New starting compound: D-Ribulose 5-phosphate <=> L-3,4-Dihydroxybutan-2-one 4-phosphate. D-Ribulose 5-phosphate <=> L-3,4-Dihydroxybutan-2-one 4-phosphate + Formate (R07281, EC 4.1.99.12). Catalysed by 3,4-dihydroxy 2-butanone 4-phosphate synthase / GTP cyclohydrolase II: Vpar_0952.
6. 5-Amino-6-(1-D-ribitylamino)uracil + L-3,4-Dihydroxybutan-2-one 4-phosphate <=> 6,7-Dimethyl-8-(D-ribityl)lumazine. 5-Amino-6-(1-D-ribitylamino)uracil + L-3,4-Dihydroxybutan-2-one 4-phosphate <=> 6,7-Dimethyl-8-(D-ribityl)lumazine + 2 H2O + Orthophosphate (R04457, EC 2.5.1.78). Catalysed by 6,7-dimethyl-8-ribityllumazine synthase: Vpar_0951.
7. 6,7-Dimethyl-8-(D-ribityl)lumazine <=> Riboflavin. 2 6,7-Dimethyl-8-(D-ribityl)lumazine <=> Riboflavin + 5-Amino-6-(1-D-ribitylamino)uracil (R00066, EC 2.5.1.9). Catalysed by riboflavin synthase: Vpar_0953.
8. Riboflavin <=> FMN. ATP + Riboflavin <=> ADP + FMN (R00549, EC 2.7.1.26). Catalysed by riboflavin kinase / FMN adenylyltransferase: Vpar_0790.
9. FMN <=> FAD. ATP + FMN <=> Diphosphate + FAD (R00161, EC 2.7.7.2). Catalysed by riboflavin kinase / FMN adenylyltransferase: Vpar_0790.

Pentose phosphate pathway (Pentose phosphate cycle) (module M00004, partly present)
1. beta-D-Glucose 6-phosphate <=> D-Glucono-1,5-lactone 6-phosphate. Reaction R02736 or R10907. No gene is listed for this step.
2. D-Glucono-1,5-lactone 6-phosphate <=> 6-Phospho-D-gluconate. D-Glucono-1,5-lactone 6-phosphate + H2O <=> 6-Phospho-D-gluconate (R02035, EC 3.1.1.31). Catalysed by 6-phosphogluconolactonase: Vpar_1447.
3. 6-Phospho-D-gluconate <=> D-Ribulose 5-phosphate. Reaction R01528 or R10221. No gene is listed for this step.
4. D-Ribulose 5-phosphate <=> D-Xylulose 5-phosphate. Reaction R01529 (Vpar_0855), as in step 4 of module M00007.
5. From the product of step 3: D-Ribulose 5-phosphate <=> D-Ribose 5-phosphate. Reaction R01056 (Vpar_1094), as in step 5 of module M00007.
6. D-Ribose 5-phosphate + D-Xylulose 5-phosphate <=> Sedoheptulose 7-phosphate + D-Glyceraldehyde 3-phosphate. Reaction R01641 (Vpar_0805, Vpar_0806), as in step 3 of module M00007.
7. Sedoheptulose 7-phosphate + D-Glyceraldehyde 3-phosphate <=> D-Erythrose 4-phosphate + D-Fructose 6-phosphate. Reaction R08575 (Vpar_0515), as in step 2 of module M00007.
8. D-Erythrose 4-phosphate + D-Xylulose 5-phosphate <=> D-Fructose 6-phosphate + D-Glyceraldehyde 3-phosphate. Reaction R01067 (Vpar_0805, Vpar_0806), as in step 1 of module M00007.
9. D-Fructose 6-phosphate <=> alpha-D-Glucose 6-phosphate. Reaction R13199 (Vpar_0658), as in step 2 of module M00001.
10. alpha-D-Glucose 6-phosphate <=> beta-D-Glucose 6-phosphate (R02739, EC 5.3.1.9). Catalysed by glucose-6-phosphate isomerase: Vpar_0658.

Cobalamin biosynthesis, aerobic, uroporphyrinogen III => precorrin 2 => cobyrinate a,c-diamide (module M00925, partly present)
1. Uroporphyrinogen III <=> Precorrin 2. Reaction R03194 (Vpar_1424), as in step 1 of module M00924.
2. Precorrin 2 <=> Precorrin 3A. S-Adenosyl-L-methionine + Precorrin 2 <=> S-Adenosyl-L-homocysteine + Precorrin 3A + H+ (R03948, EC 2.1.1.130). Catalysed by precorrin-2/cobalt-factor-2 C20-methyltransferase: Vpar_1130.
3. Precorrin 3A <=> Precorrin 3B. Reaction R05217. No gene is listed for this step.
4. Precorrin 3B <=> Precorrin 4. S-Adenosyl-L-methionine + Precorrin 3B <=> S-Adenosyl-L-homocysteine + Precorrin 4 (R05180, EC 2.1.1.131). Catalysed by precorrin-3B C17-methyltransferase / cobalt-factor III methyltransferase: Vpar_1141.
5. Precorrin 4 <=> Precorrin 5. S-Adenosyl-L-methionine + Precorrin 4 <=> S-Adenosyl-L-homocysteine + Precorrin 5 (R05181, EC 2.1.1.133). Catalysed by precorrin-4/cobalt-precorrin-4 C11-methyltransferase: Vpar_1143.
6. Precorrin 5 <=> Precorrin 6X. Reaction R05219. No gene is listed for this step.
7. Precorrin 6X <=> Precorrin 6Y. Precorrin 6Y + NADP+ <=> Precorrin 6X + NADPH + H+ (R05150, EC 1.3.1.54). Catalysed by precorrin-6A/cobalt-precorrin-6A reductase: Vpar_1140.
8. Precorrin 6Y <=> Precorrin 8X. Reaction R05149. No gene is listed for this step.
9. Precorrin 8X <=> Hydrogenobyrinate (R05177, EC 5.4.99.61). Catalysed by precorrin-8X/cobalt-precorrin-8 methylmutase: Vpar_1139.
10. Hydrogenobyrinate <=> Hydrogenobyrinate a,c diamide. Hydrogenobyrinate + 2 L-Glutamine + 2 ATP + 2 H2O <=> Hydrogenobyrinate a,c diamide + 2 Orthophosphate + 2 L-Glutamate + 2 ADP (R05224, EC 6.3.5.9). Catalysed by cobyrinic acid a,c-diamide synthase: Vpar_1129.
11. Hydrogenobyrinate a,c diamide <=> Cob(II)yrinate a,c diamide. Hydrogenobyrinate a,c diamide + Cobalt ion + ATP + H2O <=> Cob(II)yrinate a,c diamide + Orthophosphate + ADP + H+ (R05227, EC 6.6.1.2). Catalysed by cobaltochelatase CobN: Vpar_0072.

Thiamine biosynthesis, prokaryotes, AIR (+ DXP/tyrosine) => TMP/TPP (module M00127, partly present)
1. Sulfur-carrier protein <=> Adenylyl-[sulfur-carrier protein]. Sulfur-carrier protein + ATP <=> Adenylyl-[sulfur-carrier protein] + Diphosphate (R07459, EC 2.7.7.73). Catalysed by sulfur carrier protein ThiS adenylyltransferase: Vpar_0458.
2. Adenylyl-[sulfur-carrier protein] <=> Thiocarboxy-[sulfur-carrier protein]. Reaction R07461. No gene is listed for this step.
3. New starting compound: L-Tyrosine <=> Iminoglycine. L-Tyrosine + S-Adenosyl-L-methionine + Reduced acceptor <=> Iminoglycine + 4-Cresol + 5'-Deoxyadenosine + L-Methionine + Acceptor (R10246, EC 4.1.99.19). Catalysed by 2-iminoacetate synthase: Vpar_0457, Vpar_1214.
4. 1-Deoxy-D-xylulose 5-phosphate + Iminoglycine + Thiocarboxy-[sulfur-carrier protein] <=> 2-[(2R,5Z)-2-Carboxy-4-methylthiazol-5(2H)-ylidene]ethyl phosphate. 1-Deoxy-D-xylulose 5-phosphate + Iminoglycine + Thiocarboxy-[sulfur-carrier protein] <=> 2-[(2R,5Z)-2-Carboxy-4-methylthiazol-5(2H)-ylidene]ethyl phosphate + Sulfur-carrier protein + 2 H2O (R10247, EC 2.8.1.10). Catalysed by thiazole synthase: Vpar_0456.
5. 2-[(2R,5Z)-2-Carboxy-4-methylthiazol-5(2H)-ylidene]ethyl phosphate <=> 2-(2-Carboxy-4-methylthiazol-5-yl)ethyl phosphate. Reaction R09977. No gene is listed for this step.
6. New starting compound: Aminoimidazole ribotide <=> 4-Amino-2-methyl-5-(phosphooxymethyl)pyrimidine. Aminoimidazole ribotide + S-Adenosyl-L-methionine <=> 4-Amino-2-methyl-5-(phosphooxymethyl)pyrimidine + 5'-Deoxyadenosine + L-Methionine + Formate + CO (R03472, EC 4.1.99.17). Catalysed by phosphomethylpyrimidine synthase: Vpar_0454.
7. 4-Amino-2-methyl-5-(phosphooxymethyl)pyrimidine <=> 4-Amino-5-hydroxymethyl-2-methylpyrimidine diphosphate. Reaction R04509 (Vpar_0314), as in step 3 of module M00899.
8. 4-Amino-5-hydroxymethyl-2-methylpyrimidine diphosphate + 2-(2-Carboxy-4-methylthiazol-5-yl)ethyl phosphate <=> Thiamin monophosphate. 4-Amino-5-hydroxymethyl-2-methylpyrimidine diphosphate + 2-(2-Carboxy-4-methylthiazol-5-yl)ethyl phosphate <=> Thiamin monophosphate + Diphosphate + CO2 (R10712, EC 2.5.1.3). Catalysed by thiamine-phosphate pyrophosphorylase: Vpar_0459.
9. Thiamin monophosphate <=> Thiamin diphosphate. ATP + Thiamin monophosphate <=> ADP + Thiamin diphosphate (R00617, EC 2.7.4.16). Catalysed by thiamine-monophosphate kinase: Vpar_1042.

C5 isoprenoid biosynthesis, non-mevalonate pathway (module M00096, partly present)
1. D-Glyceraldehyde 3-phosphate + Pyruvate <=> 1-Deoxy-D-xylulose 5-phosphate. Reaction R05636. No gene is listed for this step.
2. 1-Deoxy-D-xylulose 5-phosphate <=> 2-C-Methyl-D-erythritol 4-phosphate. 2-C-Methyl-D-erythritol 4-phosphate + NADP+ <=> 1-Deoxy-D-xylulose 5-phosphate + NADPH + H+ (R05688, EC 1.1.1.267). Catalysed by 1-deoxy-D-xylulose-5-phosphate reductoisomerase: Vpar_0863.
3. 2-C-Methyl-D-erythritol 4-phosphate <=> 4-(Cytidine 5'-diphospho)-2-C-methyl-D-erythritol. 2-C-Methyl-D-erythritol 4-phosphate + CTP <=> 4-(Cytidine 5'-diphospho)-2-C-methyl-D-erythritol + Diphosphate (R05633, EC 2.7.7.60). Catalysed by 2-C-methyl-D-erythritol 4-phosphate cytidylyltransferase: Vpar_0030; 2-C-methyl-D-erythritol 4-phosphate cytidylyltransferase / 2-C-methyl-D-erythritol 2,4-cyclodiphosphate synthase: Vpar_1018.
4. 4-(Cytidine 5'-diphospho)-2-C-methyl-D-erythritol <=> 2-Phospho-4-(cytidine 5'-diphospho)-2-C-methyl-D-erythritol. 4-(Cytidine 5'-diphospho)-2-C-methyl-D-erythritol + ATP <=> 2-Phospho-4-(cytidine 5'-diphospho)-2-C-methyl-D-erythritol + ADP (R05634, EC 2.7.1.148). Catalysed by 4-diphosphocytidyl-2-C-methyl-D-erythritol kinase: Vpar_1547.
5. 2-Phospho-4-(cytidine 5'-diphospho)-2-C-methyl-D-erythritol <=> 2-C-Methyl-D-erythritol 2,4-cyclodiphosphate. 2-Phospho-4-(cytidine 5'-diphospho)-2-C-methyl-D-erythritol <=> 2-C-Methyl-D-erythritol 2,4-cyclodiphosphate + CMP (R05637, EC 4.6.1.12). Catalysed by 2-C-methyl-D-erythritol 4-phosphate cytidylyltransferase / 2-C-methyl-D-erythritol 2,4-cyclodiphosphate synthase: Vpar_1018.
6. 2-C-Methyl-D-erythritol 2,4-cyclodiphosphate <=> 1-Hydroxy-2-methyl-2-butenyl 4-diphosphate. 2-C-Methyl-D-erythritol 2,4-cyclodiphosphate + 2 Reduced ferredoxin <=> 1-Hydroxy-2-methyl-2-butenyl 4-diphosphate + H2O + 2 Oxidized ferredoxin (R08689, EC 1.17.7.1). Catalysed by (E)-4-hydroxy-3-methylbut-2-enyl-diphosphate synthase: Vpar_0865. Alternatively: 1-Hydroxy-2-methyl-2-butenyl 4-diphosphate + H2O + Oxidized flavodoxin <=> 2-C-Methyl-D-erythritol 2,4-cyclodiphosphate + Reduced flavodoxin (R10859, EC 1.17.7.3). Catalysed by (E)-4-hydroxy-3-methylbut-2-enyl-diphosphate synthase: Vpar_0865.
7. 1-Hydroxy-2-methyl-2-butenyl 4-diphosphate <=> Isopentenyl diphosphate. 1-Hydroxy-2-methyl-2-butenyl 4-diphosphate + 2 Reduced ferredoxin + 2 H+ <=> Isopentenyl diphosphate + 2 Oxidized ferredoxin + H2O (R05884, EC 1.17.7.4). Catalysed by 4-hydroxy-3-methylbut-2-en-1-yl diphosphate reductase: Vpar_0831.
8. Isopentenyl diphosphate <=> Dimethylallyl diphosphate. Reaction R01123. No gene is listed for this step.

Shikimate pathway, phosphoenolpyruvate + erythrose-4P => chorismate (module M00022, partly present)
1. Phosphoenolpyruvate + D-Erythrose 4-phosphate <=> 2-Dehydro-3-deoxy-D-arabino-heptonate 7-phosphate. Phosphoenolpyruvate + D-Erythrose 4-phosphate + H2O <=> 2-Dehydro-3-deoxy-D-arabino-heptonate 7-phosphate + Orthophosphate (R01826, EC 2.5.1.54). Catalysed by 3-deoxy-7-phosphoheptulonate synthase: Vpar_1610.
2. 2-Dehydro-3-deoxy-D-arabino-heptonate 7-phosphate <=> 3-Dehydroquinate. 2-Dehydro-3-deoxy-D-arabino-heptonate 7-phosphate <=> 3-Dehydroquinate + Orthophosphate (R03083, EC 4.2.3.4). Catalysed by 3-dehydroquinate synthase: Vpar_1611.
3. 3-Dehydroquinate <=> 3-Dehydroshikimate. 3-Dehydroquinate <=> 3-Dehydroshikimate + H2O (R03084, EC 4.2.1.10). Catalysed by 3-dehydroquinate dehydratase I: Vpar_1618.
4. 3-Dehydroshikimate <=> Shikimate. Reaction R02413. No gene is listed for this step.
5. Shikimate <=> Shikimate 3-phosphate. ATP + Shikimate <=> ADP + Shikimate 3-phosphate (R02412, EC 2.7.1.71). Catalysed by shikimate kinase: Vpar_0791.
6. Shikimate 3-phosphate <=> 5-O-(1-Carboxyvinyl)-3-phosphoshikimate. Phosphoenolpyruvate + Shikimate 3-phosphate <=> Orthophosphate + 5-O-(1-Carboxyvinyl)-3-phosphoshikimate (R03460, EC 2.5.1.19). Catalysed by 3-phosphoshikimate 1-carboxyvinyltransferase: Vpar_1612.
7. 5-O-(1-Carboxyvinyl)-3-phosphoshikimate <=> Chorismate. 5-O-(1-Carboxyvinyl)-3-phosphoshikimate <=> Chorismate + Orthophosphate (R01714, EC 4.2.3.5). Catalysed by chorismate synthase: Vpar_1613.

De novo pyrimidine biosynthesis, glutamine (+ PRPP) => UMP (module M00051, partly present)
1. L-Glutamine <=> Carbamoyl phosphate. 2 ATP + L-Glutamine + HCO3- + H2O <=> 2 ADP + Orthophosphate + L-Glutamate + Carbamoyl phosphate (R00575, EC 6.3.5.5). Catalysed by carbamoyl-phosphate synthase large subunit: Vpar_0566; carbamoyl-phosphate synthase small subunit: Vpar_0565.
2. Carbamoyl phosphate <=> N-Carbamoyl-L-aspartate. Carbamoyl phosphate + L-Aspartate <=> Orthophosphate + N-Carbamoyl-L-aspartate (R01397, EC 2.1.3.2). Catalysed by aspartate carbamoyltransferase catalytic subunit: Vpar_0563.
3. N-Carbamoyl-L-aspartate <=> (S)-Dihydroorotate. (S)-Dihydroorotate + H2O <=> N-Carbamoyl-L-aspartate (R01993, EC 3.5.2.3). Catalysed by dihydroorotase: Vpar_0564.
4. (S)-Dihydroorotate <=> Orotate. (S)-Dihydroorotate + NAD+ <=> Orotate + H+ + NADH (R01869, EC 1.3.1.14). Catalysed by dihydroorotate dehydrogenase electron transfer subunit: Vpar_0567; dihydroorotate dehydrogenase (NAD+) catalytic subunit: Vpar_0568.
5. Orotate + 5-Phospho-alpha-D-ribose 1-diphosphate <=> Orotidine 5'-phosphate. Orotidine 5'-phosphate + Diphosphate <=> Orotate + 5-Phospho-alpha-D-ribose 1-diphosphate (R01870, EC 2.4.2.10). Catalysed by orotate phosphoribosyltransferase: Vpar_0404.
6. Orotidine 5'-phosphate <=> UMP. Orotidine 5'-phosphate <=> UMP + CO2 (R00965, EC 4.1.1.23). Catalysed by orotidine-5'-phosphate decarboxylase: Vpar_0405.

Pimeloyl-ACP biosynthesis, BioC-BioH pathway, malonyl-ACP => pimeloyl-ACP (module M00572, partly present)
1. Malonyl-[acyl-carrier protein] <=> Malonyl-[acp] methyl ester. Reaction R09543. No gene is listed for this step.
2. Malonyl-[acp] methyl ester <=> 3-Ketoglutaryl-[acp] methyl ester. Malonyl-[acp] methyl ester + Malonyl-[acyl-carrier protein] <=> 3-Ketoglutaryl-[acp] methyl ester + CO2 + Acyl-carrier protein (R10115, EC 2.3.1.179). Catalysed by 3-oxoacyl-[acyl-carrier-protein] synthase II: Vpar_0702.
3. 3-Ketoglutaryl-[acp] methyl ester <=> 3-Hydroxyglutaryl-[acp] methyl ester. 3-Ketoglutaryl-[acp] methyl ester + NADPH + H+ <=> 3-Hydroxyglutaryl-[acp] methyl ester + NADP+ (R10116, EC 1.1.1.100). Catalysed by 3-oxoacyl-[acyl-carrier protein] reductase: Vpar_0699.
4. 3-Hydroxyglutaryl-[acp] methyl ester <=> Enoylglutaryl-[acp] methyl ester. 3-Hydroxyglutaryl-[acp] methyl ester <=> Enoylglutaryl-[acp] methyl ester + H2O (R10117, EC 4.2.1.59). Catalysed by 3-hydroxyacyl-[acyl-carrier-protein] dehydratase: Vpar_0534.
5. Enoylglutaryl-[acp] methyl ester <=> Glutaryl-[acp] methyl ester. Reaction R10118. No gene is listed for this step.
6. Glutaryl-[acp] methyl ester <=> 3-Ketopimeloyl-[acp] methyl ester. Glutaryl-[acp] methyl ester + Malonyl-[acyl-carrier protein] <=> 3-Ketopimeloyl-[acp] methyl ester + CO2 + Acyl-carrier protein (R10119, EC 2.3.1.179). Catalysed by 3-oxoacyl-[acyl-carrier-protein] synthase II: Vpar_0702.
7. 3-Ketopimeloyl-[acp] methyl ester <=> 3-Hydroxypimeloyl-[acp] methyl ester. 3-Ketopimeloyl-[acp] methyl ester + NADPH + H+ <=> 3-Hydroxypimeloyl-[acp] methyl ester + NADP+ (R10120, EC 1.1.1.100). Catalysed by 3-oxoacyl-[acyl-carrier protein] reductase: Vpar_0699.
8. 3-Hydroxypimeloyl-[acp] methyl ester <=> Enoylpimeloyl-[acp] methyl ester. 3-Hydroxypimeloyl-[acp] methyl ester <=> Enoylpimeloyl-[acp] methyl ester + H2O (R10121, EC 4.2.1.59). Catalysed by 3-hydroxyacyl-[acyl-carrier-protein] dehydratase: Vpar_0534.
9. Enoylpimeloyl-[acp] methyl ester <=> Pimeloyl-[acyl-carrier protein] methyl ester. Reaction R10122. No gene is listed for this step.
10. Pimeloyl-[acyl-carrier protein] methyl ester <=> Pimeloyl-[acyl-carrier protein]. Reaction R09725. No gene is listed for this step.

Reductive acetyl-CoA pathway (Wood-Ljungdahl pathway) (module M00377, partly present)
1. CO2 <=> CO. CO + H2O + 2 Oxidized ferredoxin <=> CO2 + 2 Reduced ferredoxin + 2 H+ (R07157, EC 1.2.7.4). Catalysed by anaerobic carbon-monoxide dehydrogenase catalytic subunit: Vpar_0209.
2. From the substrate of step 1: CO2 <=> Formate. Reaction R00134 or R12754. No gene is listed for this step.
3. Formate + Tetrahydrofolate <=> 10-Formyltetrahydrofolate. Reaction R00943 (Vpar_1289), as in step 4 of module M00140.
4. 10-Formyltetrahydrofolate <=> 5,10-Methenyltetrahydrofolate. Reaction R01655 (Vpar_1519, Vpar_1288), as in step 3 of module M00140.
5. 5,10-Methenyltetrahydrofolate <=> 5,10-Methylenetetrahydrofolate. Reaction R01220 (Vpar_1519), as in step 2 of module M00140.
6. 5,10-Methylenetetrahydrofolate <=> 5-Methyltetrahydrofolate. 5-Methyltetrahydrofolate + NAD+ <=> 5,10-Methylenetetrahydrofolate + NADH + H+ (R07168, EC 1.5.1.54). Catalysed by methylenetetrahydrofolate reductase (NADH): Vpar_1851.
7. CO + 5-Methyltetrahydrofolate => Tetrahydrofolate + Acetyl-CoA. Reaction R02289 then R08433 or R10243. No gene is listed for this step.

Arginine biosynthesis, glutamate => acetylcitrulline => arginine (module M00845, partly present)
1. L-Glutamate <=> N-Acetyl-L-glutamate. Reaction R00259. No gene is listed for this step.
2. N-Acetyl-L-glutamate <=> N-Acetyl-L-glutamate 5-phosphate. ATP + N-Acetyl-L-glutamate <=> ADP + N-Acetyl-L-glutamate 5-phosphate (R02649, EC 2.7.2.8). Catalysed by acetylglutamate kinase: Vpar_1306.
3. N-Acetyl-L-glutamate 5-phosphate <=> N-Acetyl-L-glutamate 5-semialdehyde. N-Acetyl-L-glutamate 5-semialdehyde + Orthophosphate + NADP+ <=> N-Acetyl-L-glutamate 5-phosphate + NADPH + H+ (R03443, EC 1.2.1.38). Catalysed by N-acetyl-gamma-glutamyl-phosphate reductase: Vpar_1307.
4. N-Acetyl-L-glutamate 5-semialdehyde <=> N-Acetylornithine. N-Acetylornithine + 2-Oxoglutarate <=> N-Acetyl-L-glutamate 5-semialdehyde + L-Glutamate (R02283, EC 2.6.1.11). Catalysed by acetylornithine/N-succinyldiaminopimelate aminotransferase: Vpar_1305.
5. N-Acetylornithine + Carbamoyl phosphate <=> N-Acetyl-L-citrulline. Reaction R07245. No gene is listed for this step.
6. N-Acetyl-L-citrulline <=> L-Citrulline. Reaction R09107. No gene is listed for this step.
7. L-Citrulline + L-Aspartate <=> N-(L-Arginino)succinate. Reaction R01954 (Vpar_1568), as in step 2 of module M00844.
8. N-(L-Arginino)succinate <=> L-Arginine + Fumarate. Reaction R01086 (Vpar_1567), as in step 3 of module M00844.

Pyrimidine degradation, uracil => beta-alanine, thymine => 3-aminoisobutanoate (module M00046, partly present)
1. Uracil <=> 5,6-Dihydrouracil. Reaction R00978 or R00977. No gene is listed for this step.
2. 5,6-Dihydrouracil <=> 3-Ureidopropionate. 5,6-Dihydrouracil + H2O <=> 3-Ureidopropionate (R02269, EC 3.5.2.2). Catalysed by dihydropyrimidinase: Vpar_1266.
3. 3-Ureidopropionate <=> beta-Alanine. 3-Ureidopropionate + H2O <=> beta-Alanine + CO2 + Ammonia (R00905, EC 3.5.1.6). Catalysed by beta-ureidopropionase / N-carbamoyl-L-amino-acid hydrolase: Vpar_0154.
4. New starting compound: Thymine <=> (R)-5,6-Dihydrothymine. Reaction R01415 or R11026. No gene is listed for this step.
5. (R)-5,6-Dihydrothymine <=> (R)-3-Ureidoisobutyrate. (R)-5,6-Dihydrothymine + H2O <=> (R)-3-Ureidoisobutyrate (R03055, EC 3.5.2.2). Catalysed by dihydropyrimidinase: Vpar_1266.
6. (R)-3-Ureidoisobutyrate <=> (R)-3-Amino-2-methylpropanoate. (R)-3-Ureidoisobutyrate + H2O <=> (R)-3-Amino-2-methylpropanoate + CO2 + Ammonia (R04666, EC 3.5.1.6). Catalysed by beta-ureidopropionase / N-carbamoyl-L-amino-acid hydrolase: Vpar_0154.

Citrate cycle, second carbon oxidation, 2-oxoglutarate => oxaloacetate (module M00011, partly present)
1. 2-Oxoglutarate + Enzyme N6-(lipoyl)lysine => [Dihydrolipoyllysine-residue succinyltransferase] S-succinyldihydrolipoyllysine. Reaction R00621 then R03316 or R01700. No gene is listed for this step.
2. [Dihydrolipoyllysine-residue succinyltransferase] S-succinyldihydrolipoyllysine => Succinyl-CoA + Enzyme N6-(dihydrolipoyl)lysine. Reaction R02570. No gene is listed for this step.
3. Enzyme N6-(dihydrolipoyl)lysine <=> Enzyme N6-(lipoyl)lysine. Reaction R07618. No gene is listed for this step.
* Alternative to steps 1-2: 2-Oxoglutarate <=> Succinyl-CoA. 2 Reduced ferredoxin + Succinyl-CoA + CO2 + 2 H+ <=> 2 Oxidized ferredoxin + 2-Oxoglutarate + CoA (R01197, EC 1.2.7.11, 1.2.7.3). Catalysed by 2-oxoglutarate/2-oxoacid ferredoxin oxidoreductase subunit alpha: Vpar_1461; 2-oxoglutarate/2-oxoacid ferredoxin oxidoreductase subunit beta: Vpar_1460.
4. Succinyl-CoA <=> Succinate. Succinyl-CoA + Acetate <=> Acetyl-CoA + Succinate (R10343, EC 2.8.3.18). Catalysed by succinyl-CoA:acetate CoA-transferase: Vpar_1249.
5. Succinate <=> Fumarate. Quinone + Succinate <=> Hydroquinone + Fumarate (R02164, EC 1.3.5.1). Catalysed by succinate dehydrogenase iron-sulfur subunit: Vpar_1704; succinate dehydrogenase cytochrome b subunit: Vpar_1703.
6. Fumarate <=> (S)-Malate. (S)-Malate <=> Fumarate + H2O (R01082, EC 4.2.1.2). Catalysed by fumarate hydratase subunit alpha: Vpar_1529; fumarate hydratase subunit beta: Vpar_1528; fumarate hydratase, class II: Vpar_1657.
7. (S)-Malate <=> Oxaloacetate. Reaction R00342 or R00361. No gene is listed for this step.

Molybdenum cofactor biosynthesis, GTP => molybdenum cofactor (module M00880, partly present)
1. GTP <=> (8S)-3',8-Cyclo-7,8-dihydroguanosine 5'-triphosphate. GTP + S-Adenosyl-L-methionine + Reduced acceptor <=> (8S)-3',8-Cyclo-7,8-dihydroguanosine 5'-triphosphate + 5'-Deoxyadenosine + L-Methionine + Acceptor (R09394, EC 4.1.99.22). Catalysed by GTP 3',8-cyclase: Vpar_1285.
2. (8S)-3',8-Cyclo-7,8-dihydroguanosine 5'-triphosphate <=> Precursor Z. (8S)-3',8-Cyclo-7,8-dihydroguanosine 5'-triphosphate + H2O <=> Precursor Z + Diphosphate (R11372, EC 4.6.1.17). Catalysed by cyclic pyranopterin monophosphate synthase: Vpar_1329.
3. Precursor Z <=> Molybdopterin. Reaction R09395. No gene is listed for this step.
4. Molybdopterin <=> Adenylated molybdopterin. ATP + Molybdopterin <=> Diphosphate + Adenylated molybdopterin (R09726, EC 2.7.7.75). Catalysed by molybdopterin adenylyltransferase: Vpar_0475.
5. Adenylated molybdopterin <=> Molybdoenzyme molybdenum cofactor. Adenylated molybdopterin + Molybdate <=> Molybdoenzyme molybdenum cofactor + AMP + H2O (R09735, EC 2.10.1.1). Catalysed by molybdopterin molybdotransferase: Vpar_1298.

Adenine ribonucleotide degradation, AMP => Urate (module M00958, partly present)
1. AMP <=> IMP. Reaction R00181. No gene is listed for this step.
2. IMP <=> Inosine. IMP + H2O <=> Inosine + Orthophosphate (R01126, EC 3.1.3.5). Catalysed by 5'/3'-nucleotidase: Vpar_1049.
3. From the substrate of step 1: AMP <=> Adenosine. AMP + H2O <=> Adenosine + Orthophosphate (R00183, EC 3.1.3.5). Catalysed by 5'/3'-nucleotidase: Vpar_1049.
4. Adenosine <=> Inosine. Adenosine + H2O <=> Inosine + Ammonia (R01560, EC 3.5.4.4). Catalysed by purine-nucleoside/S-methyl-5'-thioadenosine phosphorylase / adenosine deaminase: Vpar_1432.
5. Inosine <=> Hypoxanthine. Inosine + Orthophosphate <=> Hypoxanthine + alpha-D-Ribose 1-phosphate (R01863, EC 2.4.2.1). Catalysed by purine-nucleoside/S-methyl-5'-thioadenosine phosphorylase / adenosine deaminase: Vpar_1432.
6. Hypoxanthine <=> Xanthine. Reaction R01768 or R01769. No gene is listed for this step.
7. Xanthine <=> Urate. Reaction R02103 or R02107. No gene is listed for this step.

Phenylalanine biosynthesis, chorismate => phenylpyruvate => phenylalanine (module M00024, partly present)
1. Chorismate <=> Prephenate (R01715, EC 5.4.99.5). Catalysed by chorismate mutase: Vpar_0898; chorismate mutase / prephenate dehydratase: Vpar_1614.
2. Prephenate <=> Phenylpyruvate. Prephenate <=> Phenylpyruvate + H2O + CO2 (R01373, EC 4.2.1.51). Catalysed by chorismate mutase / prephenate dehydratase: Vpar_1614.
3. Phenylpyruvate <=> L-Phenylalanine. L-Phenylalanine + 2-Oxoglutarate <=> Phenylpyruvate + L-Glutamate (R00694, EC 2.6.1.1, 2.6.1.9). Catalysed by aspartate aminotransferase: Vpar_0075; histidinol-phosphate aminotransferase: Vpar_0132.

C10-C20 isoprenoid biosynthesis, bacteria (module M00364, partly present)
1. Dimethylallyl diphosphate + Isopentenyl diphosphate <=> Geranyl diphosphate. Dimethylallyl diphosphate + Isopentenyl diphosphate <=> Diphosphate + Geranyl diphosphate (R01658, EC 2.5.1.1). Catalysed by geranylgeranyl diphosphate synthase, type II: Vpar_0921.
2. Geranyl diphosphate + Isopentenyl diphosphate <=> trans,trans-Farnesyl diphosphate. Geranyl diphosphate + Isopentenyl diphosphate <=> Diphosphate + trans,trans-Farnesyl diphosphate (R02003, EC 2.5.1.10). Catalysed by geranylgeranyl diphosphate synthase, type II: Vpar_0921.
3. trans,trans-Farnesyl diphosphate + Isopentenyl diphosphate <=> Geranylgeranyl diphosphate. trans,trans-Farnesyl diphosphate + Isopentenyl diphosphate <=> Diphosphate + Geranylgeranyl diphosphate (R02061, EC 2.5.1.29). Catalysed by geranylgeranyl diphosphate synthase, type II: Vpar_0921.

Methionine degradation (module M00035, partly present)
1. L-Methionine <=> S-Adenosyl-L-methionine. Orthophosphate + Diphosphate + S-Adenosyl-L-methionine <=> ATP + L-Methionine + H2O (R00177, EC 2.5.1.6). Catalysed by S-adenosylmethionine synthetase: Vpar_0845.
2. S-Adenosyl-L-methionine <=> S-Adenosyl-L-homocysteine. S-Adenosyl-L-methionine + DNA cytosine <=> S-Adenosyl-L-homocysteine + 5-Methylcytosine in DNA (R04858, EC 2.1.1.37). Catalysed by DNA (cytosine-5)-methyltransferase 1: Vpar_0184.
3. S-Adenosyl-L-homocysteine <=> L-Homocysteine. S-Adenosyl-L-homocysteine + H2O <=> Adenosine + L-Homocysteine (R00192, EC 3.13.2.1). Catalysed by adenosylhomocysteinase: Vpar_0947.
4. L-Serine + L-Homocysteine <=> L-Cystathionine. Reaction R01290. No gene is listed for this step.

Polyamine biosynthesis, arginine => agmatine => putrescine => spermidine (module M00133, partly present)
1. L-Arginine <=> Agmatine. L-Arginine <=> Agmatine + CO2 (R00566, EC 4.1.1.19). Catalysed by arginine decarboxylase: Vpar_0610.
2. Agmatine <=> Putrescine. Reaction R01157. No gene is listed for this step.
3. New starting compound: S-Adenosyl-L-methionine <=> S-Adenosylmethioninamine. S-Adenosyl-L-methionine + H+ <=> S-Adenosylmethioninamine + CO2 (R00178, EC 4.1.1.50). Catalysed by S-adenosylmethionine decarboxylase: Vpar_0438.
4. S-Adenosylmethioninamine + Putrescine <=> Spermidine. S-Adenosylmethioninamine + Putrescine <=> 5'-Methylthioadenosine + Spermidine (R01920, EC 2.5.1.16). Catalysed by spermidine synthase: Vpar_1369.

Pantothenate biosynthesis, valine/L-aspartate => pantothenate (module M00119, partly present)
1. L-Valine <=> 3-Methyl-2-oxobutanoic acid. Reaction R01214 (Vpar_0745), as in step 5 of module M00019.
2. 3-Methyl-2-oxobutanoic acid <=> 2-Dehydropantoate. Reaction R01226. No gene is listed for this step.
3. 2-Dehydropantoate <=> (R)-Pantoate. Reaction R02472. No gene is listed for this step.
4. New starting compound: L-Aspartate <=> beta-Alanine. L-Aspartate <=> beta-Alanine + CO2 (R00489, EC 4.1.1.11). Catalysed by aspartate 1-decarboxylase: Vpar_0931.
5. (R)-Pantoate + beta-Alanine <=> Pantothenate. ATP + (R)-Pantoate + beta-Alanine <=> AMP + Diphosphate + Pantothenate (R02473, EC 6.3.2.1). Catalysed by pantoate--beta-alanine ligase: Vpar_0932.

Isoleucine biosynthesis, pyruvate => 2-oxobutanoate (module M00535, partly present)
1. Pyruvate <=> (R)-2-Methylmalate. Reaction R07399. No gene is listed for this step.
2. (R)-2-Methylmalate <=> 2-Methylmaleate. (R)-2-Methylmalate <=> 2-Methylmaleate + H2O (R03896, EC 4.2.1.35). Catalysed by 3-isopropylmalate/(R)-2-methylmalate dehydratase large subunit: Vpar_0095; 3-isopropylmalate/(R)-2-methylmalate dehydratase small subunit: Vpar_0096.
3. 2-Methylmaleate <=> D-erythro-3-Methylmalate. 2-Methylmaleate + H2O <=> D-erythro-3-Methylmalate (R03898, EC 4.2.1.35). Catalysed by 3-isopropylmalate/(R)-2-methylmalate dehydratase large subunit: Vpar_0095; 3-isopropylmalate/(R)-2-methylmalate dehydratase small subunit: Vpar_0096.
4. D-erythro-3-Methylmalate <=> 2-Oxobutanoate. 2-Oxobutanoate + CO2 + NADH + H+ <=> D-erythro-3-Methylmalate + NAD+ (R00994, EC 1.1.1.85). Catalysed by 3-isopropylmalate dehydrogenase: Vpar_0097.

Fatty acid biosynthesis, initiation (module M00082, partly present)
1. Acetyl-CoA <=> Malonyl-CoA. Reaction R00742. No gene is listed for this step.
2. Malonyl-CoA <=> Malonyl-[acyl-carrier protein]. Malonyl-CoA + Acyl-carrier protein <=> CoA + Malonyl-[acyl-carrier protein] (R01626, EC 2.3.1.39). Catalysed by [acyl-carrier-protein] S-malonyltransferase: Vpar_0698.
3. From the substrate of step 1: Acetyl-CoA <=> Acetyl-[acyl-carrier protein]. Reaction R01624. No gene is listed for this step.
4. Acetyl-[acyl-carrier protein] + Malonyl-[acyl-carrier protein] <=> Acetoacetyl-[acp]. Reaction R04355 (Vpar_0702), as in step 1 of module M00083.
* Alternative to steps 3-4: Acetyl-CoA + Malonyl-[acyl-carrier protein] <=> Acetoacetyl-[acp]. Acetyl-CoA + Malonyl-[acyl-carrier protein] <=> Acetoacetyl-[acp] + CoA + CO2 (R10707, EC 2.3.1.180). Catalysed by 3-oxoacyl-[acyl-carrier-protein] synthase III: Vpar_0696.

Guanine ribonucleotide degradation, GMP => Urate (module M00959, partly present)
1. GMP <=> Guanosine. GMP + H2O <=> Guanosine + Orthophosphate (R01227, EC 3.1.3.5). Catalysed by 5'/3'-nucleotidase: Vpar_1049.
2. Guanosine <=> Guanine. Guanosine + Orthophosphate <=> Guanine + alpha-D-Ribose 1-phosphate (R02147, EC 2.4.2.1). Catalysed by purine-nucleoside/S-methyl-5'-thioadenosine phosphorylase / adenosine deaminase: Vpar_1432.
3. Guanine <=> Xanthine. Guanine + H2O <=> Xanthine + Ammonia (R01676, EC 3.5.4.3). Catalysed by guanine deaminase: Vpar_0512.
4. Xanthine <=> Urate. Reaction R02103 or R02107. No gene is listed for this step.

Propanoyl-CoA metabolism, propanoyl-CoA => succinyl-CoA (module M00741, partly present)
1. Propanoyl-CoA <=> (S)-Methylmalonyl-CoA. Reaction R01859. No gene is listed for this step.
2. (S)-Methylmalonyl-CoA <=> (R)-Methylmalonyl-CoA. (R)-Methylmalonyl-CoA <=> (S)-Methylmalonyl-CoA (R02765, EC 5.1.99.1). Catalysed by methylmalonyl-CoA/ethylmalonyl-CoA epimerase: Vpar_1245.
3. (R)-Methylmalonyl-CoA <=> Succinyl-CoA (R00833, EC 5.4.99.2). Catalysed by methylmalonyl-CoA mutase: Vpar_1762, Vpar_1763; methylmalonyl-CoA mutase, N-terminal domain: Vpar_1248; methylmalonyl-CoA mutase, C-terminal domain: Vpar_1247.

UDP-Glc biosynthesis, Glc => UDP-Glc (module M00549, partly present)
1. alpha-D-Glucose <=> alpha-D-Glucose 6-phosphate. Reaction R01786 or R02189. No gene is listed for this step.
2. alpha-D-Glucose 6-phosphate <=> D-Glucose 1-phosphate. D-Glucose 1-phosphate <=> alpha-D-Glucose 6-phosphate (R00959, EC 5.4.2.2). Catalysed by phosphoglucomutase: Vpar_1545.
3. D-Glucose 1-phosphate <=> UDP-glucose. UTP + D-Glucose 1-phosphate <=> Diphosphate + UDP-glucose (R00289, EC 2.7.7.9). Catalysed by UTP--glucose-1-phosphate uridylyltransferase: Vpar_0648.

Dissimilatory nitrate reduction, nitrate => ammonia (module M00530, partly present)
1. Nitrate <=> Nitrite. Nitrite + Acceptor + H2O <=> Nitrate + Reduced acceptor (R00798, EC 1.7.99.-). Catalysed by nitrate reductase / nitrite oxidoreductase, alpha subunit: Vpar_0222; nitrate reductase / nitrite oxidoreductase, beta subunit: Vpar_0223; nitrate reductase gamma subunit: Vpar_0225. Alternatively: Nitrate + Hydroquinone <=> Nitrite + Quinone + H2O (R09497, EC 1.7.5.1). Catalysed by nitrate reductase / nitrite oxidoreductase, alpha subunit: Vpar_0222; nitrate reductase / nitrite oxidoreductase, beta subunit: Vpar_0223; nitrate reductase gamma subunit: Vpar_0225.
2. Nitrite <=> Ammonia. Reaction R00787 or R05712. No gene is listed for this step.

GDP-DDmanHep biosynthesis, sedoheptulose-7P => GDP-DDmanHep (module M01028, partly present)
1. Sedoheptulose 7-phosphate <=> D-glycero-alpha-D-manno-Heptose 7-phosphate (R09769, EC 5.3.1.28). Catalysed by D-sedoheptulose 7-phosphate isomerase: Vpar_0755.
2. D-glycero-alpha-D-manno-Heptose 7-phosphate <=> D-glycero-alpha-D-manno-Heptose 1,7-bisphosphate. Reaction R09770. No gene is listed for this step.
3. D-glycero-alpha-D-manno-Heptose 1,7-bisphosphate <=> D-glycero-alpha-D-manno-Heptose 1-phosphate. D-glycero-alpha-D-manno-Heptose 1,7-bisphosphate + H2O <=> D-glycero-alpha-D-manno-Heptose 1-phosphate + Orthophosphate (R09771, EC 3.1.3.83). Catalysed by D-glycero-D-manno-heptose 1,7-bisphosphate phosphatase: Vpar_0758.
4. D-glycero-alpha-D-manno-Heptose 1-phosphate <=> GDP-D-glycero-alpha-D-manno-heptose. Reaction R09772. No gene is listed for this step.

Further reactions
* 3-Oxohexanoyl-CoA <=> Butanoyl-CoA + Acetyl-CoA. Acetyl-CoA + Butanoyl-CoA <=> CoA + 3-Oxohexanoyl-CoA (R01177, EC 2.3.1.9). Catalysed by acetyl-CoA C-acetyltransferase: Vpar_0651.
* Acetoacetyl-CoA <=> Acetyl-CoA. 2 Acetyl-CoA <=> CoA + Acetoacetyl-CoA (R00238, EC 2.3.1.9). Catalysed by acetyl-CoA C-acetyltransferase: Vpar_0651.
* 3-Oxopropanoate <=> 3-Hydroxypropanoate. 3-Hydroxypropanoate + NADP+ <=> 3-Oxopropanoate + NADPH + H+ (R09289, EC 1.1.1.-). Catalysed by 3-hydroxy acid dehydrogenase / malonic semialdehyde reductase: Vpar_0081.
* 2-Hydroxymuconate <=> gamma-Oxalocrotonate (R03966, EC 5.3.2.6). Catalysed by 4-oxalocrotonate tautomerase: Vpar_1055.
* 2-Hydroxy-5-methyl-cis,cis-muconate <=> 2-Oxo-5-methyl-cis-muconate (R05389, EC 5.3.2.6). Catalysed by 4-oxalocrotonate tautomerase: Vpar_1055.
